One subsystem of blankName (saracardoso/Metabolic_Models), a genome-scale metabolic model of Homo sapiens: 20 reactions and 15 genes.

1. MAR02190, EC 2.3.1.199
   H+ + malonyl-CoA + palmitoyl-CoA -> 3-oxooctadecanoyl-CoA + CO2 + CoA  (cytosol)
   Genes: ELOVL5 or ELOVL1 or ELOVL4 or ELOVL3 or ELOVL7 or ELOVL6 or ELOVL2
   Evidence: PMID 16564093, 19505953, 17583696, 12032166, 11567032

2. MAR02191, EC 1.1.1.330
   3-oxooctadecanoyl-CoA + H+ + NADPH -> 3-hydroxyoctadecanoyl-CoA + NADP+  (cytosol)
   Genes: HSD17B12
   Evidence: PMID 10479480, 12482854

3. MAR02193, EC 4.2.1.134
   3-hydroxyoctadecanoyl-CoA -> (2E)-octadecenoyl-CoA + H2O  (cytosol)
   Genes: HACD3 or HIGD2A or HACD1 or HACD4 or HACD2
   Evidence: PMID 16564093, 4379659

4. MAR02194, EC 1.3.1.93
   (2E)-octadecenoyl-CoA + H+ + NADPH -> NADP+ + stearoyl-CoA  (cytosol)
   Genes: TECR or TECRL
   Evidence: PMID 12482854, 10479480

5. MAR02201, EC 2.3.1.199
   H+ + malonyl-CoA + stearoyl-CoA -> 3-oxoeicosanoyl-CoA + CO2 + CoA  (cytosol)
   Genes: ELOVL5 or ELOVL1 or ELOVL4 or ELOVL3 or ELOVL7 or ELOVL6 or ELOVL2
   Evidence: PMID 10479480

6. MAR02202, EC 1.1.1.330
   3-oxoeicosanoyl-CoA + H+ + NADPH -> 3-hydroxyeicosanoyl-CoA + NADP+  (cytosol)
   Genes: HSD17B12
   Evidence: PMID 10479480

7. MAR02203, EC 4.2.1.134
   3-hydroxyeicosanoyl-CoA -> (2E)-eicosenoyl-CoA + H2O  (cytosol)
   Genes: HACD3 or HIGD2A or HACD1 or HACD4 or HACD2
   Evidence: PMID 10479480

8. MAR02204, EC 1.3.1.93
   (2E)-eicosenoyl-CoA + H+ + NADPH -> eicosanoyl-CoA + NADP+  (cytosol)
   Genes: TECR or TECRL
   Evidence: PMID 10479480

9. MAR02205, EC 2.3.1.199
   eicosanoyl-CoA + H+ + malonyl-CoA -> 3-oxodocosanoyl-CoA + CO2 + CoA  (cytosol)
   Genes: ELOVL5 or ELOVL1 or ELOVL4 or ELOVL3 or ELOVL7 or ELOVL6 or ELOVL2
   Evidence: PMID 10479480, 19826053

10. MAR02208, EC 1.1.1.330
   3-oxodocosanoyl-CoA + H+ + NADPH -> 3-hydroxydocosanoyl-CoA + NADP+  (cytosol)
   Genes: HSD17B12
   Evidence: PMID 10479480

11. MAR02209, EC 4.2.1.134
   3-hydroxydocosanoyl-CoA -> (2E)-docosenoyl-CoA + H2O  (cytosol)
   Genes: HACD3 or HIGD2A or HACD1 or HACD4 or HACD2
   Evidence: PMID 10479480

12. MAR02210, EC 1.3.1.93
   (2E)-docosenoyl-CoA + H+ + NADPH -> docosanoyl-CoA + NADP+  (cytosol)
   Genes: TECR or TECRL
   Evidence: PMID 10479480

13. MAR02211, EC 2.3.1.199
   docosanoyl-CoA + H+ + malonyl-CoA -> 3-oxotetracosanoyl-CoA + CO2 + CoA  (cytosol)
   Genes: ELOVL5 or ELOVL1 or ELOVL4 or ELOVL3 or ELOVL7 or ELOVL6 or ELOVL2
   Evidence: PMID 10479480

14. MAR02212, EC 1.1.1.330
   3-oxotetracosanoyl-CoA + H+ + NADPH -> 3-hydroxytetracosanoyl-CoA + NADP+  (cytosol)
   Genes: HSD17B12
   Evidence: PMID 10479480

15. MAR02213, EC 4.2.1.134
   3-hydroxytetracosanoyl-CoA -> (2E)-tetracosenoyl-CoA + H2O  (cytosol)
   Genes: HACD3 or HIGD2A or HACD1 or HACD4 or HACD2
   Evidence: PMID 10479480

16. MAR02214, EC 1.3.1.93
   (2E)-tetracosenoyl-CoA + H+ + NADPH -> NADP+ + tetracosanoyl-CoA  (cytosol)
   Genes: TECR or TECRL
   Evidence: PMID 10479480

17. MAR02215, EC 2.3.1.199
   H+ + malonyl-CoA + tetracosanoyl-CoA -> 3-oxohexacosanoyl-CoA + CO2 + CoA  (cytosol)
   Genes: ELOVL5 or ELOVL1 or ELOVL4 or ELOVL3 or ELOVL7 or ELOVL6 or ELOVL2
   Evidence: PMID 18728184, 16036915

18. MAR02217, EC 1.1.1.330
   3-oxohexacosanoyl-CoA + H+ + NADPH -> 3-hydroxyhexacosanoyl-CoA + NADP+  (cytosol)
   Genes: HSD17B12

19. MAR02218, EC 4.2.1.134
   3-hydroxyhexacosanoyl-CoA -> (2E)-hexacosenoyl-CoA + H2O  (cytosol)
   Genes: HACD3 or HIGD2A or HACD1 or HACD4 or HACD2

20. MAR02219, EC 1.3.1.93
   (2E)-hexacosenoyl-CoA + H+ + NADPH -> hexacosanoyl-CoA + NADP+  (cytosol)
   Genes: TECR or TECRL

Subsystem: Fatty acid elongation (even-chain)